halo_metacycmodel_80 (Halo-GEM): S-methyl-5-thio-alpha-D-ribose 1-phosphate degradation I
Organism: an organism that the file does not name
7 reactions and 7 genes.

1. 5-methylthioribose-1-phosphate isomerase, EC 5.3.1.23
   S-methyl-5-thio-alpha-D-ribose 1-phosphate -> 5-(methylsulfanyl)-ribulose 1-phosphate  (system)
   Genes: g1392

2. 5-methylthioribulose-1-phosphate dehydratase, EC 4.2.1.109
   5-(methylsulfanyl)-ribulose 1-phosphate -> 5-(methylsulfanyl)-2,3-dioxopentyl 1-phosphate + H2O  (system)
   Genes: g1393

3. 2,3-diketo-5-methylthio-1-phosphopentane enolase;2,3-diketo-5-methylthiopentyl-1-phosphate enolase, EC 5.3.2.5
   5-(methylsulfanyl)-2,3-dioxopentyl 1-phosphate -> 2-hydroxy-5-(methylsulfanyl)-3-oxopent-1-enyl 1-phosphate + H+  (system)
   Genes: g1394

4. 2-hydroxy-3-keto-5-methylthio-phosphopentene phosphatase;2-hydroxy-3-keto-5-methylthiopentenyl-1- phosphate phosphatase, EC 3.1.3.87
   2-hydroxy-5-(methylsulfanyl)-3-oxopent-1-enyl 1-phosphate + H2O -> 1,2-dihydroxy-5-(methylsulfanyl)pent-1-en-3-one + phosphate  (system)
   Genes: g1394

5. acireductone dioxygenase [iron(II)-requiring];1,2-dihydroxy-5-(methylthio)pent-1-en-3-one:oxygen oxidoreductase (formate-forming), EC 1.13.11.54
   1,2-dihydroxy-5-(methylsulfanyl)pent-1-en-3-one + oxygen -> 4-(methylsulfanyl)-2-oxobutanoate + formate + H+  (system)
   Genes: g1395

6. 2-oxo-4-methylthiobutanoate-glutamine aminotransferase;2-oxo-4-methylthiobutanoate aminotransferase
   4-(methylsulfanyl)-2-oxobutanoate + L-glutamine <-> 2-oxoglutaramate + L-methionine  (system)
   Genes: g3627

7. 2-oxoglutaramate amidase;2-oxoglutaramate omega-amidase;2-ketoglutaramate amidase, EC 3.5.1.111
   2-oxoglutaramate + H2O -> 2-oxoglutarate + ammonium  (system)
   Genes: g0725 or g3767
   Evidence: PMID 21288482